Cardiolipin Biosynthesis CL(a-15:0/16:0/18:2(9Z,11Z)/a-21:0) (SMP0314689)

Organism: Mus musculus
Category: Metabolite Pathway / Metabolic

Description
Cardiolipin (CL) is an important component of the inner mitochondrial membrane where it constitutes about 20% of the total lipid composition. It is essential for the optimal function of numerous enzymes that are involved in mitochondrial energy metabolism (Wikipedia). Cardiolipin biosynthesis occurs mainly in the mitochondria, but there also exists an alternative synthesis route for CDP-diacylglycerol that takes place in the endoplasmic reticulum. This second route may supplement this pathway. All membrane-localized enzymes are coloured dark green in the image. First, dihydroxyacetone phosphate (or glycerone phosphate) from glycolysis is used by the cytosolic enzyme glycerol-3-phosphate dehydrogenase [NAD(+)] to synthesize sn-glycerol 3-phosphate. Second, the mitochondrial outer membrane enzyme glycerol-3-phosphate acyltransferase esterifies an acyl-group to the sn-1 position of sn-glycerol 3-phosphate to form 1-acyl-sn-glycerol 3-phosphate (lysophosphatidic acid or LPA). Third, the enzyme 1-acyl-sn-glycerol-3-phosphate acyltransferase converts LPA into phosphatidic acid (PA or 1,2-diacyl-sn-glycerol 3-phosphate) by esterifying an acyl-group to the sn-2 position of the glycerol backbone. PA is then transferred to the inner mitochondrial membrane to continue cardiolipin synthesis. Fourth, magnesium-dependent phosphatidate cytidylyltransferase catalyzes the conversion of PA into CDP-diacylglycerol. Fifth, CDP-diacylglycerol--glycerol-3-phosphate 3-phosphatidyltransferase synthesizes phosphatidylglycerophosphate (PGP). Sixth, phosphatidylglycerophosphatase and protein-tyrosine phosphatase dephosphorylates PGP to form phosphatidylglycerol (PG). Last, cardiolipin synthase catalyzes the synthesis of cardiolipin by transferring a phosphatidyl group from a second CDP-diacylglycerol to PG. It requires a divalent metal cation cofactor.

References
PMID 3027100, PMID 3755721, PMID 3015943, PMID 1721057, PMID 16682971, PMID 16141072